One subsystem of SRR9220375.asm1 (Gibbons-Lab/2021_microbiome_course_data), a genome-scale metabolic model of an organism or community that the file does not name: 19 reactions and 11 genes.
The model file names no subsystems; reactions are grouped by the subsystem or pathway that their identifiers have in BiGG, VMH, KEGG or MetaCyc, so a group may be only a fragment of its pathway.

1. Ampicilin  transport out via proton antiport TtgABC system  cytoplasmexternal
   Ampicillin [cytosol] + H+ [periplasm] -> Ampicillin [extracellular space] + H+ [cytosol]
   Genes: (k141_1320_42 and k141_1320_43 and k141_452_38) or (k141_972_194 and k141_972_195 and k141_972_196)

2. Ampicilin  transport out via proton antiport TtgABC system  periplasmexternal
   Ampicillin [periplasm] + H+ [periplasm] -> Ampicillin [extracellular space] + H+ [cytosol]
   Genes: (k141_1320_42 and k141_1320_43 and k141_452_38) or (k141_972_194 and k141_972_195 and k141_972_196)

3. Chloramphenicol extrusion
   Chloramphenicol [cytosol] + H+ [periplasm] -> Chloramphenicol [extracellular space] + H+ [cytosol]
   Genes: (k141_1320_42 and k141_1320_43 and k141_452_38) or (k141_972_194 and k141_972_195 and k141_972_196)

4. Chloramphenicol extrusion via ABC system
   ATP [cytosol] + Chloramphenicol [cytosol] + H2O [cytosol] -> ADP [cytosol] + Chloramphenicol [extracellular space] + H+ [cytosol] + Phosphate [cytosol]
   Genes: k141_1531_165

5. Formaldehyde extrusion pump
   Formaldehyde [cytosol] + H+ [periplasm] -> Formaldehyde [extracellular space] + H+ [cytosol]
   Genes: k141_229_6 and k141_972_265

6. Formaldehyde extrusion  pp
   Formaldehyde [cytosol] + H+ [periplasm] -> Formaldehyde [periplasm] + H+ [cytosol]
   Genes: k141_1206_25

7. Indole 3 acetic acid export  periplasm
   H+ [periplasm] + Indole 3 acetate [cytosol] -> H+ [cytosol] + Indole 3 acetate [periplasm]

8. Indole transport out via proton antiport  cytosolexternal
   H+ [periplasm] + Indole [cytosol] -> H+ [cytosol] + Indole [extracellular space]
   Genes: (k141_1320_42 and k141_1320_43 and k141_452_38) or (k141_972_194 and k141_972_195 and k141_972_196)

9. Indole transport out via proton antiport  periplasmexternal
   H+ [periplasm] + Indole [periplasm] -> H+ [cytosol] + Indole [extracellular space]
   Genes: (k141_1320_42 and k141_1320_43 and k141_452_38) or (k141_972_194 and k141_972_195 and k141_972_196)

10. M xylene  transport out via proton antiport  cytosolexternal
   H+ [periplasm] + M-Xylene [cytosol] -> H+ [cytosol] + M-Xylene [extracellular space]
   Genes: (k141_1320_42 and k141_1320_43 and k141_452_38) or (k141_972_194 and k141_972_195 and k141_972_196)

11. M xylene transport out via proton antiport  periplasmexternal
   H+ [periplasm] + M-Xylene [periplasm] -> H+ [cytosol] + M-Xylene [extracellular space]
   Genes: (k141_1320_42 and k141_1320_43 and k141_452_38) or (k141_972_194 and k141_972_195 and k141_972_196)

12. Phenylethanol extrusiont via ABC system
   ATP [cytosol] + H2O [cytosol] + Phenylethyl alcohol [cytosol] -> ADP [cytosol] + H+ [cytosol] + Phenylethyl alcohol [extracellular space] + Phosphate [cytosol]
   Genes: k141_1531_165

13. P xylene  transport out via proton antiport  cytosolexternal
   H+ [periplasm] + P-methyltoluene [cytosol] -> H+ [cytosol] + P-methyltoluene [extracellular space]
   Genes: (k141_1320_42 and k141_1320_43 and k141_452_38) or (k141_972_194 and k141_972_195 and k141_972_196)

14. P xylene transport out via proton antiport  periplasmexternal
   H+ [periplasm] + P-methyltoluene [periplasm] -> H+ [cytosol] + P-methyltoluene [extracellular space]
   Genes: (k141_1320_42 and k141_1320_43 and k141_452_38) or (k141_972_194 and k141_972_195 and k141_972_196)

15. Toluene  transport out via proton antiport  cytosolexternal
   H+ [periplasm] + Toluene [cytosol] -> H+ [cytosol] + Toluene [extracellular space]
   Genes: (k141_1320_42 and k141_1320_43 and k141_452_38) or (k141_972_194 and k141_972_195 and k141_972_196)

16. Toluene  transport out via proton antiport  cytosolperiplasm
   H+ [periplasm] + Toluene [cytosol] -> H+ [cytosol] + Toluene [periplasm]
   Genes: k141_368_62

17. Toluene transport out via proton antiport  periplasmexternal
   H+ [periplasm] + Toluene [periplasm] -> H+ [cytosol] + Toluene [extracellular space]
   Genes: (k141_1320_42 and k141_1320_43 and k141_452_38) or (k141_972_194 and k141_972_195 and k141_972_196)

18. Tetracycline transport via TtgABC  system
   H+ [periplasm] + Tetracycline [cytosol] -> H+ [cytosol] + Tetracycline [extracellular space]
   Genes: (k141_1320_42 and k141_1320_43 and k141_452_38) or (k141_972_194 and k141_972_195 and k141_972_196)

19. Tetracycline Efflux  MSF
   H+ [periplasm] + Tetracycline [cytosol] -> H+ [cytosol] + Tetracycline [periplasm]
   Genes: k141_368_62

Genes: k141_1320_42, k141_1320_43, k141_452_38, k141_972_194, k141_972_195, k141_972_196, k141_1531_165, k141_229_6, k141_972_265, k141_1206_25, k141_368_62

Subsystem: Transport, solvent extrusion